Model Exported from COBRA Toolbox (emilpaulitz/PCM): Glycolysis / Gluconeogenesis
Organism: Arabidopsis thaliana
15 reactions and 41 genes.

- 2-Phosphoglycerate <=> H2O, water + Phosphoenolpyruvate in the chloroplast. 2-phospho-D-glycerate hydro-lyase (phosphoenolpyruvate-forming) (EC 4.2.1.11), encoded by LOC100844118 or lcl_NC_016134.3_prot_XP_010238125.1_3822. Rhea 10164, 10165; KEGG R00658; MetaNetX MNXR97932.
- H2O, water + NAD+ + Acetaldehyde => NADH + Acetate + 2 H+, proton in the chloroplast. acetaldehyde:NAD+ oxidoreductase (EC 1.2.1.3, 1.2.1.5), encoded by ALDH3I1. Rhea 25294, 25295; KEGG R00710; MetaNetX MNXR95749. Imported from aragem model, gpr from Uniprot
- Adenosine 5-triphosphate + CoA + Acetate => Diphosphate, Pyrophosphate + Adenosine 5-monophosphate + [FA0705] CoA 2:0 [Acetyl coenzyme A] in the chloroplast. Acetate:CoA ligase (AMP-forming) (EC 6.2.1.1), encoded by LOC100827025 or lcl_NC_016133.3_prot_XP_003575051.1_6170 or lcl_NC_016135.3_prot_XP_003579666.1_923. Rhea 23176, 23177; KEGG R00235; MetaNetX MNXR190571.
- 2 Pyruvate + H+, proton => CO2, carbon dioxide + 2-Acetolactate in the chloroplast. pyruvate:pyruvate acetaldehydetransferase (decarboxylating); (EC 2.2.1.6), encoded by LOC100828918 or LOC100838649. Rhea 25249, 25250; KEGG R00006; MetaNetX MNXR146819.
- Adenosine 5-triphosphate + H+, proton + D-Fructose 6-phosphate => Adenosine 5-diphosphate + Fructose 1,6-bisphosphate in the chloroplast. ATP:D-fructose-6-phosphate 1-phosphotransferase (EC 2.7.1.11), encoded by LOC100837013. Rhea 16109, 16110; KEGG R00756; MetaNetX MNXR145952.
- Adenosine 5-diphosphate + Phosphoenolpyruvate + H+, proton => Adenosine 5-triphosphate + Pyruvate in the chloroplast. Pyr kinase (EC 2.7.1.40), encoded by (PKp3 and PKP-ALPHA) or (PKP-ALPHA and PKP-BETA1). Rhea 18157, 18158; KEGG R00200; MetaNetX MNXR103371.
- Adenosine 5-triphosphate + Orthophosphate + Pyruvate => Diphosphate, Pyrophosphate + Adenosine 5-monophosphate + Phosphoenolpyruvate + H+, proton in the chloroplast. ATP:pyruvate,phosphate phosphotransferase (EC 2.7.9.1), encoded by LOC100840523 or lcl_NC_016132.3_prot_XP_003568470.1_3688 or lcl_NC_016132.3_prot_XP_010231385.1_3687 or lcl_NC_016132.3_prot_XP_010231386.1_3689. Rhea 10756, 10757; KEGG R00206; MetaNetX MNXR103107.
- 2 H+, proton + Glucose 1-phosphate <=> alpha-D-Glucose 6-phosphate in the chloroplast. alpha-D-Glucose 1-phosphate 1,6-phosphomutase (EC 5.4.2.2), encoded by LOC100838190 or lcl_NC_016133.3_prot_XP_003571717.2_3260. Rhea 23536, 23537; KEGG R00959; MetaNetX MNXR145963.
- H2O, water + Adenosine 5-triphosphate + Pyruvate => Orthophosphate + Adenosine 5-monophosphate + Phosphoenolpyruvate + 2 H+, proton in the chloroplast. ATP:pyruvate,water phosphotransferase (EC 2.7.9.2), encoded by GRMZM2G412611_T01.CDS. Rhea 11364, 11365; KEGG R00199; MetaNetX MNXR103140. Evidence and GPR from Uniprot or BRENDA
- H2O, water + NADP+ + Acetaldehyde => NADPH + Acetate + 2 H+, proton in the chloroplast. acetaldehyde:NADP+ oxidoreductase (EC 1.2.1.4, 1.2.1.5), no gene assigned. Rhea 25298, 25299; KEGG R00711; MetaNetX MNXR95750. Imported from aragem model, gpr from Uniprot
- H2O, water + NADP+ + Glyceraldehyde 3-phosphate => NADPH + 2 H+, proton + 3-Phosphoglycerate in the chloroplast. D-glyceraldehyde 3-phosphate:NADP+ oxidoreductase (EC 1.2.1.9, 1.2.1.90), no gene assigned. Rhea 14669, 14670; KEGG R01058; MetaNetX MNXR147145. Imported from aragem model, gpr from Uniprot
- 2-Phosphoglycerate <=> 3-Phosphoglycerate in the chloroplast. D-phosphoglycerate 2,3-phosphomutase (EC 5.4.2.11, 5.4.2.12), encoded by lcl_NC_016133.3_prot_XP_003570632.1_8231. Rhea 15901, 15902; KEGG R01518; MetaNetX MNXR102547.
- Glyceraldehyde 3-phosphate <=> Dihydroxyacetone phosphate in the chloroplast. D-glyceraldehyde-3-phosphate aldose-ketose-isomerase (EC 5.3.1.1), encoded by LOC100829343 or lcl_NC_016134.3_prot_XP_003578514.1_4934. Rhea 18585, 18586; KEGG R01015; MetaNetX MNXR146574.
- alpha-D-Glucose <=> beta-D-Glucose in the chloroplast. D-glucose 1-epimerase (EC 5.1.3.3), encoded by GRMZM2G047592_T01.CDS or GRMZM2G047592_T02.CDS or GRMZM2G047592_T03.CDS or GRMZM2G041356_T02.CDS or GRMZM5G898915_T05.CDS or GRMZM2G100452_T01.CDS or GRMZM2G125233_T02.CDS or GRMZM2G092621_T01.CDS or GRMZM2G041356_T01.CDS or GRMZM2G125233_T01.CDS or GRMZM5G898915_T01.CDS or GRMZM2G315401_T02.CDS or GRMZM5G898915_T02.CDS or GRMZM2G315401_T01.CDS or GRMZM2G056629_T01.CDS or GRMZM5G898915_T04.CDS or GRMZM2G056629_T02.CDS or GRMZM2G056629_T03.CDS or GRMZM5G898915_T03.CDS. Rhea 10264, 10265; KEGG R01602; MetaNetX MNXR107082. Evidence and GPR from Uniprot or BRENDA
- ThPP, Thiamine pyrophosphate + Acetaldehyde => 2-(alpha-Hydroxyethyl)thiamine diphosphate in the chloroplast. rxn00544 (EC 4.1.1.1), encoded by unknown gene. KEGG R00755; MetaNetX MNXR102421. Evidence and GPR from Uniprot or BRENDA